PWY-6287, PWY-5942, PWY-7393 in an organism or community that the file does not name
Subsystem of Generated from BioCyc Pathway/Genome Database (bernardnguyen/RetSynth), a genome-scale metabolic model of an organism or community that the file does not name. It holds 3 reactions and 6 genes.

reaction | equation | compartment | EC | gene rule | PMID
RXN-8023: 15-cis-phytoene desaturase | 15-cis-phytoene + an oxidized electron acceptor => all-trans phytofluene + a reduced electron acceptor | CCO-CYTOSOL | - | (G-12166) or (G-11939) or (G-12649) or (NCU00552) or (G-11381) | -
RXN-8024: all-trans phytofluene desaturase | all-trans phytofluene + an oxidized electron acceptor => all-trans-zeta-carotene + a reduced electron acceptor | CCO-CYTOSOL | - | (G-12166) or (G-11939) or (G-12649) or (NCU00552) or (G-11381) | -
RXN-8022: 2-step phytoene desaturase (ambiguous) | all-trans-zeta-carotene + an oxidized electron acceptor => all-trans neurosporene + a reduced electron acceptor | CCO-CYTOSOL | - | (G-12166) or (MXAN_7517) or (G-11939) or (NCU00552) or (G-11381) | -